Valine, leucine and isoleucine degradation in [Clostridium] innocuum (metagenomic species pangenome msp_0103)
Subsystem of Gut microbiome atlas model msp_0103, a genome-scale metabolic model of [Clostridium] innocuum (metagenomic species pangenome msp_0103). It holds 5 reactions.
The model file names no subsystems; reactions are grouped by the subsystem or pathway that their identifiers have in BiGG, VMH, KEGG or MetaCyc, so a group may be only a fragment of its pathway.

1. L-Leucine:2-oxoglutarate aminotransferase, EC 2.6.1.42, 2.6.1.6, 2.6.1.67
   2-Oxoglutarate + L-Leucine ⇌ L-Glutamate + 4MOP  (cytosol)

2. L-Valine:2-oxoglutarate aminotransferase, EC 2.6.1.42, 2.6.1.6
   2-Oxoglutarate + L-Valine ⇌ L-Glutamate + 3-Methyl-2-oxobutanoate  (cytosol)

3. L-Isoleucine:2-oxoglutarate aminotransferase, EC 2.6.1.42
   2-Oxoglutarate + L-Isoleucine ⇌ L-Glutamate + 3MOP  (cytosol)

4. (S)-Methylmalonate semialdehyde:NAD+ oxidoreductase, EC 1.2.1.3
   H2O + NAD + 3-Oxo-2-methylpropanoate → NADH + 2 H+ + Methylmalonate  (cytosol)

5. 3-Methylbutanoyl-CoA:(acceptor) 2,3-oxidoreductase, EC 1.3.99.3, 1.3.99.10
   FADH2 + Dimethylacryloyl-CoA → FAD + Isovaleryl-CoA  (cytosol)